One subsystem of MEint4252 (celawson87/reverseEcology), a genome-scale metabolic model of an organism or community that the file does not name: 10 reactions and 7 genes.
The model file names no subsystems; reactions are grouped by the subsystem or pathway that their identifiers have in BiGG, VMH, KEGG or MetaCyc, so a group may be only a fragment of its pathway.

reaction | equation | compartment | EC | gene rule | PMID
ATP: 4-(Cytidine 5'-diphospho)-2-C-methyl-D-erythritol | ATP + 4--cytidine5-diphospho-2-C-methyl-D-erythritol ⇌ ADP + 2-phospho-4--cytidine5-diphospho-2-C-methyl-D-erythritol | cytosol | 2.7.1.148 | MEint4252_CDS_1127 | -
2-Phospho-4-(cytidine 5'-diphospho)-2-C-methyl-D-erythritol | 2-phospho-4--cytidine5-diphospho-2-C-methyl-D-erythritol ⇌ 2-C-methyl-D-erythritol2-4-cyclodiphosphate + CMP | cytosol | 4.6.1.12 | MEint4252_CDS_1881 | -
isopentenyl-diphosphate:NAD(P)+ oxidoreductase | 1-Hydroxy-2-methyl-2-butenyl 4-diphosphate + NADPH + H+ → H2O + NADP + Isopentenyldiphosphate | cytosol | 1.17.1.2 | MEint4252_CDS_1797 | -
trans,trans-Farnesyl-diphosphate:isopentenyl-diphosphate | Isopentenyldiphosphate + Farnesyldiphosphate → Geranylgeranyl diphosphate + PPi | cytosol | 2.5.1.29 | (MEint4252_CDS_2290 or MEint4252_CDS_1825) or MEint4252_CDS_1622 | -
Geranyl-diphosphate:isopentenyl-diphosphate geranyltrans-transferase | Isopentenyldiphosphate + Geranyldiphosphate → PPi + Farnesyldiphosphate | cytosol | 2.5.1.10 | (MEint4252_CDS_2290 or MEint4252_CDS_1825) or unknown genes and MEint4252_CDS_1622 and unknown gene) | -
Dimethylallyl-diphosphate:isopentenyl-diphosphate | Isopentenyldiphosphate + DMAPP → PPi + Geranyldiphosphate | cytosol | 2.5.1.1 | unknown genes and MEint4252_CDS_1622 and unknown gene | -
dimethyallyl diphosphate:NADP+ oxidoreductase | 1-Hydroxy-2-methyl-2-butenyl 4-diphosphate + NADPH + H+ → H2O + NADP + DMAPP | cytosol | 1.17.1.2 | MEint4252_CDS_1797 | -
1-Deoxy-D-xylulose-5-phosphate isomeroreductase | 2-C-methyl-D-erythritol4-phosphate + NADP ⇌ 1-deoxy-D-xylulose5-phosphate + H+ + NADPH | cytosol | 1.1.1.267 | MEint4252_CDS_1117 | -
1-hydroxy-2-methyl-2-(E)-butenyl 4-diphosphate reductase (ipdp) | 1-Hydroxy-2-methyl-2-butenyl 4-diphosphate + NADH + H+ → H2O + NAD + Isopentenyldiphosphate | cytosol | 1.17.1.2 | MEint4252_CDS_1797 | -
1-hydroxy-2-methyl-2-(E)-butenyl 4-diphosphate reductase (dmpp) | 1-Hydroxy-2-methyl-2-butenyl 4-diphosphate + NADH + H+ → H2O + NAD + DMAPP | cytosol | 1.17.1.2 | MEint4252_CDS_1797 | -

Genes: MEint4252_CDS_1881, MEint4252_CDS_2290, MEint4252_CDS_1825, MEint4252_CDS_1622, MEint4252_CDS_1127, MEint4252_CDS_1797, MEint4252_CDS_1117

Subsystem: Terpenoid backbone biosynthesis